filtered-Reactions.tbl (DriesClose/Validation-PaRMMoSaHN): starch degradation V
Organism: an organism or community that the file does not name
8 reactions and 3 genes.

- Ribose 1-phosphate ⇌ ribose-5-phosphate in the cytosol. D-Ribose 1,5-phosphomutase (EC 5.4.2.7, 2.7.5.6), encoded by BCPNCO_10615 or BCPNCO_11940.
- alpha-D-Hexose 1-phosphate ⇌ alpha-D-Hexose 6-phosphate in the cytosol. alpha-D-Hexose 1-phosphate 1,6-phosphomutase (EC 5.4.2.2, 2.7.5.1), encoded by BCPNCO_11940.
- Phosphate + Starch → Glucose-1-phosphate + Amylose in the cytosol. 1,4-alpha-D-Glucan:orthophosphate alpha-D-glucosyltransferase (EC 2.4.1.1), encoded by BCPNCO_08605.
- Glucose-1-phosphate ⇌ D-glucose-6-phosphate in the cytosol. alpha-D-Glucose 1-phosphate 1,6-phosphomutase (EC 5.4.2.2, 2.7.5.1), encoded by BCPNCO_11940.
- Phosphate + branching glycogen ⇌ Glucose-1-phosphate + glycogen(n-1)branch in the cytosol. glycogen phosphorylase (EC 2.4.1.1), encoded by BCPNCO_08605.
- Glucose-1-phosphate ⇌ beta-D-Glucose 6-phosphate in the cytosol. alpha-D-glucose 1,6-phosphomutase (EC 5.4.2.2, 2.7.5.1), encoded by BCPNCO_11940.
- Ribose 1-phosphate ⇌ alpha-D-Ribose 5-phosphate in the cytosol. D-Ribose 1,5-phosphomutase (EC 5.4.2.7, 2.7.5.6), encoded by BCPNCO_10615 or BCPNCO_11940.
- Phosphate + Dextrin → Glucose-1-phosphate + Amylose in the cytosol. R06185 (EC 2.4.1.1), encoded by BCPNCO_08605.